A KEGG organism pathway
Organism: Sulfolobus acidocaldarius DSM 639 (Prokaryotes > Archaea > Thermoproteota > Sulfolobus)
Genes are placed on KEGG's reference pathway by orthology. The organism may not use every step.

Reactions:
4-Aminobutanoate <=> Succinate semialdehyde. 4-Aminobutanoate + 2-Oxoglutarate <=> Succinate semialdehyde + L-Glutamate (R01648, EC 2.6.1.19). Catalysed by 4-aminobutyrate aminotransferase: Saci_1028.
L-Glutamate <=> Ammonia + 2-Oxoglutarate. L-Glutamate + NAD+ + H2O <=> 2-Oxoglutarate + Ammonia + NADH + H+ (R00243, EC 1.4.1.3). Catalysed by glutamate dehydrogenase (NAD(P)+): gdhA (Saci_0155).
L-Glutamate <=> Ammonia + 2-Oxoglutarate. L-Glutamate + NADP+ + H2O <=> 2-Oxoglutarate + Ammonia + NADPH + H+ (R00248, EC 1.4.1.3). Catalysed by glutamate dehydrogenase (NAD(P)+): gdhA.
L-Glutamate => L-Glutamine. ATP + L-Glutamate + Ammonia <=> ADP + Orthophosphate + L-Glutamine (R00253, EC 6.3.1.2). Catalysed by glutamine synthetase: glnA (Saci_0558), glnA (Saci_1483), glnA (Saci_2141).
L-Glutamine => Ammonia + L-Glutamate. L-Glutamine + H2O <=> L-Glutamate + Ammonia (R00256, EC 6.3.5.5). Catalysed by carbamoyl-phosphate synthase large subunit: Saci_1620; carbamoyl-phosphate synthase small subunit: pyrA (Saci_1619).
L-Glutamine => Carbamoyl phosphate. 2 ATP + L-Glutamine + HCO3- + H2O <=> 2 ADP + Orthophosphate + L-Glutamate + Carbamoyl phosphate (R00575, EC 6.3.5.5). Catalysed by carbamoyl-phosphate synthase large subunit: Saci_1620; carbamoyl-phosphate synthase small subunit: pyrA.
L-Glutamine => D-Glucosamine 6-phosphate. L-Glutamine + D-Fructose 6-phosphate <=> L-Glutamate + D-Glucosamine 6-phosphate (R00768, EC 2.6.1.16). Catalysed by glutamine---fructose-6-phosphate transaminase (isomerizing): glmS (Saci_2364).
L-Glutamine => 5-Phosphoribosylamine. 5-Phosphoribosylamine + Diphosphate + L-Glutamate <=> L-Glutamine + 5-Phospho-alpha-D-ribose 1-diphosphate + H2O (R01072, EC 2.4.2.14). Catalysed by amidophosphoribosyltransferase: purF-1 (Saci_1611), purF-2 (Saci_1612).
(S)-1-Pyrroline-5-carboxylate <=> L-Glutamate. (S)-1-Pyrroline-5-carboxylate + NAD+ + 2 H2O <=> L-Glutamate + NADH + H+ (R00707, EC 1.2.1.88). Catalysed by 1-pyrroline-5-carboxylate dehydrogenase: Saci_0166.
(S)-1-Pyrroline-5-carboxylate <=> L-Glutamate. (S)-1-Pyrroline-5-carboxylate + NADP+ + 2 H2O <=> L-Glutamate + NADPH + H+ (R00708, EC 1.2.1.88). Catalysed by 1-pyrroline-5-carboxylate dehydrogenase: Saci_0166.
L-Aspartate <=> Oxaloacetate. L-Aspartate + 2-Oxoglutarate <=> Oxaloacetate + L-Glutamate (R00355, EC 2.6.1.1). Catalysed by aspartate aminotransferase: aspB (Saci_1428).
L-Aspartate => Oxaloacetate. L-Aspartate + H2O + Oxygen <=> Oxaloacetate + Ammonia + Hydrogen peroxide (R00357, EC 1.4.3.16). Catalysed by L-aspartate oxidase: nadB (Saci_0549).
L-Asparagine => L-Aspartate. L-Asparagine + H2O <=> L-Aspartate + Ammonia (R00485, EC 3.5.1.1). Catalysed by L-asparaginase / beta-aspartyl-peptidase: Saci_0402.
L-Aspartate => N6-(1,2-Dicarboxyethyl)-AMP. GTP + IMP + L-Aspartate <=> GDP + Orthophosphate + N6-(1,2-Dicarboxyethyl)-AMP (R01135, EC 6.3.4.4). Catalysed by adenylosuccinate synthase: Saci_0709.
N6-(1,2-Dicarboxyethyl)-AMP => Fumarate. N6-(1,2-Dicarboxyethyl)-AMP <=> Fumarate + AMP (R01083, EC 4.3.2.2). Catalysed by adenylosuccinate lyase: als (Saci_0706).
L-Aspartate => N-Carbamoyl-L-aspartate. Carbamoyl phosphate + L-Aspartate <=> Orthophosphate + N-Carbamoyl-L-aspartate (R01397, EC 2.1.3.2). Catalysed by aspartate carbamoyltransferase catalytic subunit: pyrB (Saci_1596); aspartate carbamoyltransferase regulatory subunit: pyrI (Saci_1595).
L-Aspartate => N-(L-Arginino)succinate. ATP + L-Citrulline + L-Aspartate <=> AMP + Diphosphate + N-(L-Arginino)succinate (R01954, EC 6.3.4.5). Catalysed by argininosuccinate synthase: argG (Saci_1617).
N-(L-Arginino)succinate => Fumarate. N-(L-Arginino)succinate <=> Fumarate + L-Arginine (R01086, EC 4.3.2.1). Catalysed by argininosuccinate lyase: argH (Saci_1618).

This pathway is Alanine, aspartate and glutamate metabolism - Sulfolobus acidocaldarius DSM 639.
KEGG pathway sai00250
Class: Metabolism > Amino acid metabolism
